Pyruvate metabolism in an organism or community that the file does not name
Subsystem of gapfilled_cpd11463_c0 (C-CoMP-STC/GEM-mit1002), a genome-scale metabolic model of an organism or community that the file does not name. It holds 13 reactions and 16 genes.
The model file names no subsystems; reactions are grouped by the subsystem or pathway that their identifiers have in BiGG, VMH, KEGG or MetaCyc, so a group may be only a fragment of its pathway.

1. phosphate:oxaloacetate carboxy-lyase (adding phosphate;phosphoenolpyruvate-forming), EC 4.1.1.31
   Phosphate + Oxaloacetate + H+ ⇌ H2O + CO2 + Phosphoenolpyruvate  (cytosol)
   Genes: 3379

2. (S)-lactaldehyde:NAD+ oxidoreductase, EC 1.2.1.-, 1.2.1.21, 1.2.1.22
   H2O + NAD + L-Lactaldehyde ⇌ NADH + 2 H+ + L-Lactate  (cytosol)
   Genes: 3191

3. (S)-Lactate:ferricytochrome-c 2-oxidoreductase, EC 1.1.2.3
   2 Cytochrome c3+ + L-Lactate ⇌ Pyruvate + 2 H+ + 2 Cytochrome c2+  (cytosol)
   Genes: 3189 or 3602 or 3221

4. ATP:pyruvate,water phosphotransferase, EC 2.7.9.2
   H2O + ATP + Pyruvate → Phosphate + AMP + Phosphoenolpyruvate + 3 H+  (cytosol)
   Genes: 1741

5. (R)-Lactate:NAD+ oxidoreductase, EC 1.1.1.28
   NAD + D-Lactate ⇌ NADH + Pyruvate + H+  (cytosol)
   Genes: 3222 or 1895 or 2582

6. Acetyl-CoA:formate C-acetyltransferase, EC 2.3.1.54
   Acetyl-CoA + Formate ⇌ CoA + Pyruvate  (cytosol)

7. lactate racemase, EC 5.1.2.1
   L-Lactate ⇌ D-Lactate  (cytosol)

8. Acetyl phosphate phosphohydrolase, EC 3.6.1.7
   H2O + Acetylphosphate → Phosphate + Acetate + H+  (cytosol)
   Genes: 272

9. (R)-S-Lactoylglutathione hydrolase, EC 3.1.2.6
   H2O + (R)-S-Lactoylglutathione → GSH + H+ + D-Lactate  (cytosol)
   Genes: 2409

10. (R)-S-Lactoylglutathione methylglyoxal-lyase (isomerizing), EC 4.4.1.5
   (R)-S-Lactoylglutathione ⇌ GSH + 2-Oxopropanal  (cytosol)
   Genes: 1210 or 2828

11. acetyl-CoA:glyoxylate C-acetyltransferase (thioester-hydrolysing, carboxymethyl-forming), EC 2.3.3.9, 4.1.3.2
   H2O + Acetyl-CoA + Glyoxalate → CoA + H+ + L-Malate  (cytosol)
   Genes: 2735

12. (S)-malate:NAD+ oxidoreductase (decarboxylating), EC 1.1.1.38, 1.1.1.39
   NAD + L-Malate → NADH + CO2 + Pyruvate  (cytosol)
   Genes: 439

13. (S)-Malate:NADP+ oxidoreductase(oxaloacetate-decarboxylating), EC 1.1.1.40
   NADP + L-Malate → NADPH + CO2 + Pyruvate  (cytosol)
   Genes: 3548

Genes: 1741, 3379, 3222, 1895, 2582, 3189, 3602, 3221, 3191, 439, 272, 3548, 2409, 2735, 1210, 2828